The Consensus Genome-Scale Metabolic Model of Kluyveromyces marxianus (LabFisUFV/KmarxianusEthanol): Riboflavin metabolism
Organism: Kluyveromyces marxianus
17 reactions and 11 genes.

reaction | equation | compartment | EC | gene rule | PMID
FAD nucleotidohydrolase | FAD + H2O + 17.3006 prot_W0T5U0 -> AMP + FMN + 2 H+ | cytoplasm | 3.6.1.9, 3.6.1.18 | NPP1 | -
ATP:FMN adenylyltransferase | ATP + FMN + H+ + 1.38831 prot_W0TF41 -> diphosphate + FAD | cytoplasm | 2.7.7.2 | FAD1 | -
riboflavin-5-phosphate phosphohydrolase (acid optimum) | FMN + H2O + 0.427271 prot_W0T8S0 -> phosphate + riboflavin | cytoplasm | 3.1.3.2 | KLMA_40003 | -
ATP:riboflavin 5'-phosphotransferase | ATP + riboflavin + 7.01644 prot_W0T9X0 -> ADP + FMN + H+ | cytoplasm | 2.7.1.26 | FMN1 | -
riboflavin-5-phosphate phosphohydrolase (acid optimum) | FMN + H2O + 0.00743383 prot_W0TG40 -> phosphate + riboflavin | cytoplasm | 3.1.3.2 | LTP1 | -
GTP 7,8-8,9-dihydrolase (diphosphate-forming) | GTP + 3 H2O + 3.69283 prot_W0TEX6 -> 2,5-diamino-4-hydroxy-6-(5-phosphoribosylamino)pyrimidine + diphosphate + formate + 3 H+ | cytoplasm | 3.5.4.25 | RIB1 | -
2,5-diamino-6-(5-phospho-D-ribitylamino)pyrimidin-4(3H)-one:NAD+ 1'-oxidoreductase | 2,5-diamino-4-hydroxy-6-(5-phosphoribosylamino)pyrimidine + H+ + NADH + 0.249663 prot_W0TDQ2 -> NAD + 2,5-diamino-6-(5-phospho-D-ribitylamino)pyrimidin-4(3H)-one | cytoplasm | 1.1.1.302 | RIB7 | -
2,5-diamino-6-(5-phospho-D-ribitylamino)pyrimidin-4(3H)-one:NAD+ 1'-oxidoreductase (reversible) | NAD + 2,5-diamino-6-(5-phospho-D-ribitylamino)pyrimidin-4(3H)-one + 0.309044 prot_W0TDQ2 -> 2,5-diamino-4-hydroxy-6-(5-phosphoribosylamino)pyrimidine + H+ + NADH | cytoplasm | 1.1.1.302 | RIB7 | -
2,5-diamino-6-(5-phospho-D-ribitylamino)pyrimidin-4(3H)-one:NADP+ 1'-oxidoreductase | 2,5-diamino-4-hydroxy-6-(5-phosphoribosylamino)pyrimidine + H+ + NADPH + 0.249663 prot_W0TDQ2 -> NADP(+) + 2,5-diamino-6-(5-phospho-D-ribitylamino)pyrimidin-4(3H)-one | cytoplasm | 1.1.1.302 | RIB7 | -
2,5-diamino-6-(5-phospho-D-ribitylamino)pyrimidin-4(3H)-one:NADP+ 1'-oxidoreductase (reversible) | NADP(+) + 2,5-diamino-6-(5-phospho-D-ribitylamino)pyrimidin-4(3H)-one + 0.309044 prot_W0TDQ2 -> 2,5-diamino-4-hydroxy-6-(5-phosphoribosylamino)pyrimidine + H+ + NADPH | cytoplasm | 1.1.1.302 | RIB7 | -
2,5-diamino-6-(5-phospho-D-ribitylamino)pyrimidin-4(3H)-one 2-aminohydrolase | H+ + H2O + 2,5-diamino-6-(5-phospho-D-ribitylamino)pyrimidin-4(3H)-one + 1.6779 prot_W0TER8 -> 5-amino-6-(5-phosphoribitylamino)uracil + ammonium | cytoplasm | - | RIB2 | -
5-amino-6-(5-phosphoribitylamino)uracil[c]+H2O[c]=>5-amino-6-(D-ribitylamino)uracil[c]+phosphate[c] | 5-amino-6-(5-phosphoribitylamino)uracil + H2O + 6.14516 prot_W0TFQ0 -> 5-amino-6-(D-ribitylamino)uracil + phosphate | cytoplasm | 3.1.3.- | RIB3 | -
5-amino-6-(D-ribitylamino)uracil butanedionetransferase | 2-hydroxy-3-oxobutyl phosphate + 5-amino-6-(D-ribitylamino)uracil + 3.65657 prot_W0T644 -> 6,7-dimethyl-8-(1-D-ribityl)lumazine + 3 H+ + 2 H2O + phosphate | cytoplasm | 2.5.1.78 | RIB4 | -
6,7-Dimethyl-8-(1-D-ribityl)lumazine:6,7-dimethyl-8-(1-D-ribityl)lumazine 2,3-butanediyltransferase | 2 6,7-dimethyl-8-(1-D-ribityl)lumazine + H+ + 0.46672 prot_W0TE72 -> 5-amino-6-(D-ribitylamino)uracil + riboflavin | cytoplasm | 2.5.1.9 | RIB5 | -
2,5-diamino-6-(5-phospho-D-ribitylamino)pyrimidin-4(3H)-one 2-aminohydrolase (reversible) | 5-amino-6-(5-phosphoribitylamino)uracil + ammonium + 1.81768 prot_W0TER8 -> H+ + H2O + 2,5-diamino-6-(5-phospho-D-ribitylamino)pyrimidin-4(3H)-one | cytoplasm | - | RIB2 | -
D-ribulose 5-phosphate formate-lyase (L-3,4-dihydroxybutan-2-one 4-phosphate-forming) (reversible) | 2-hydroxy-3-oxobutyl phosphate + formate + 4.10705 prot_W0TFQ0 -> D-ribulose 5-phosphate + H+ | cytoplasm | 4.1.99.12 | RIB3 | -
D-ribulose 5-phosphate formate-lyase (L-3,4-dihydroxybutan-2-one 4-phosphate-forming) | D-ribulose 5-phosphate + H+ + 7.44021 prot_W0TFQ0 -> 2-hydroxy-3-oxobutyl phosphate + formate | cytoplasm | 4.1.99.12 | RIB3 | -

Genes: RIB5, NPP1, FAD1, RIB1, KLMA_40003, LTP1, FMN1, RIB4, RIB3, RIB7, RIB2